One subsystem of AGORA2 Staphylococcus aureus M0799, a genome-scale metabolic model of Staphylococcus aureus M0799, version 2.01: 67 reactions and 31 genes.

1. 2,3-Cyclic UMP 3-nucleotidohydrolase, EC 3.1.4.16
   2,3-cyclic UMP(1-) + Water -> 3-UMP(2-) + proton  (cytosol)
   Genes: U3I_RS12975 or U3I_RS08620

2. 2,3-Cyclic CMP 3-nucleotidohydrolase, EC 3.1.4.16
   2,3-Cyclic CMP + Water -> 3-cmp + proton  (cytosol)
   Genes: U3I_RS08620 or U3I_RS12975

3. 2,3-Cyclic AMP 3-nucleotidohydrolase, EC 3.1.4.16
   2,3-Cyclic AMP + Water -> 3-AMP(2-) + proton  (cytosol)
   Genes: U3I_RS08620 or U3I_RS12975

4. 2,3-Cyclic GMP 3-nucleotidohydrolase, EC 3.1.4.16
   2,3-Cyclic GMP + Water -> 3-GMP + proton  (cytosol)
   Genes: U3I_RS12975 or U3I_RS08620

5. Adenylate Kinase, EC 2.7.4.3
   AMP + ATP <-> 2 ADP  (cytosol)
   Genes: 1158698.3.294_17.peg

6. adenylate kinase (Inorganic triphosphate), EC 2.7.4.3
   AMP + triphosphate(5-) <-> ADP + Diphosphate  (cytosol)
   Genes: U3I_RS05600

7. Adentylate Kinase (GTP), EC 2.7.4.10, 2.7.4.4
   AMP + GTP <-> ADP + GDP  (cytosol)
   Genes: 1158698.3.294_17.peg

8. Adenylate Cyclase, EC 4.6.1.1
   ATP -> 3,5-cyclic AMP(1-) + Diphosphate  (cytosol)
   Genes: U3I_RS12875 or U3I_RS12875

9. ADPribose Diphosphatase, EC 3.6.1.13
   ADPribose + Water -> AMP + 2 proton + alpha-D-Ribose 5-phosphate  (cytosol)
   Genes: U3I_RS15940

10. 3, 5-Bisphosphate Nucleotidase, EC 3.1.3.7, 3.1.3.97
   Water + adenosine 3,5-bismonophosphate(4-) -> AMP + hydrogenphosphate  (cytosol)

11. ATPcytidine 5-Phosphotransferase, EC 2.7.1.213, 2.7.1.48
   ATP + Cytidine -> ADP + CMP + proton  (cytosol)
   Genes: U3I_RS16490

12. cytidine kinase (GTP), EC 2.7.1.213, 2.7.1.48
   Cytidine + GTP -> CMP + GDP + proton  (cytosol)
   Genes: U3I_RS16490

13. Cytidylate Kinase (CMP), EC 2.7.4.14, 2.7.4.25
   ATP + CMP <-> ADP + CDP  (cytosol)
   Genes: U3I_RS15560

14. adenylate kinase (CTP)
   AMP + CTP <-> ADP + CDP  (cytosol)
   Genes: 1158698.3.294_17.peg

15. Nucleoside-Diphosphate Kinase (ATP:CDP), EC 2.7.4.6
   ATP + CDP <-> ADP + CTP  (cytosol)
   Genes: U3I_RS15520

16. ribonucleoside-triphosphate reductase (CTP), EC 1.17.4.2
   CTP + Reduced thioredoxin -> dCTP + Water + Oxidized thioredoxin  (cytosol)
   Genes: U3I_RS07495

17. adenylate kinase (dCTP)
   AMP + dCTP <-> ADP + dCDP  (cytosol)
   Genes: 1158698.3.294_17.peg

18. Cytidylate Kinase (dCMP), EC 2.7.4.13, 2.7.4.14, 2.7.4.25
   ATP + dCMP <-> ADP + dCDP  (cytosol)
   Genes: U3I_RS15560

19. Nucleoside-Diphosphate Kinase (ATP:dCDP), EC 2.7.4.6
   ATP + dCDP <-> ADP + dCTP  (cytosol)
   Genes: U3I_RS15520

20. Ribonucleoside-Diphosphate Reductase (CDP), EC 1.17.4.1
   CDP + Reduced thioredoxin -> dCDP + Water + Oxidized thioredoxin  (cytosol)
   Genes: U3I_RS11635 and U3I_RS11640 and U3I_RS11630

21. Deoxyuridine Kinase (ATP:Deoxyuridine), EC 2.7.1.145, 2.7.1.21
   ATP + Deoxyuridine -> ADP + dUMP + proton  (cytosol)
   Genes: U3I_RS05070

22. Thymidylate Synthase, EC 2.1.1.45
   dUMP + 5,10-Methylenetetrahydrofolate -> 7,8-Dihydrofolate + dTMP  (cytosol)
   Genes: 1158698.3.2214_20.peg

23. DTMP Kinase, EC 2.7.4.12, 2.7.4.13, 2.7.4.9
   ATP + dTMP -> ADP + dTDP  (cytosol)
   Genes: U3I_RS10330

24. adenylate kinase (dTTP)
   AMP + dTTP <-> ADP + dTDP  (cytosol)
   Genes: 1158698.3.294_17.peg

25. Nucleoside-Diphosphate Kinase (ATP:dTDP), EC 2.7.4.6
   ATP + dTDP <-> ADP + dTTP  (cytosol)
   Genes: U3I_RS15520

26. Deoxyuridine Phosphorylase, EC 2.4.2.1, 2.4.2.2, 2.4.2.3, 2.4.2.4
   Deoxyuridine + hydrogenphosphate <-> 2-Deoxy-D-ribose 1-phosphate + uracil  (cytosol)
   Genes: (U3I_RS05165 or U3I_RS08575) or U3I_RS05155

27. Inosine hydrolase, EC 3.2.2.8
   Water + Inosine -> Hypoxanthine + D-ribose  (cytosol)
   Genes: U3I_RS09280 or U3I_RS09100

28. Nucleoside-Diphosphate Kinase (ATP:GDP), EC 2.7.4.6
   ATP + GDP <-> ADP + GTP  (cytosol)
   Genes: U3I_RS15520

29. Nucleoside-Diphosphate Kinase (ATP:UDP), EC 2.7.4.6
   ATP + UDP <-> ADP + UTP  (cytosol)
   Genes: 1158698.3.2255_16.peg

30. CTP Synthase (NH3), EC 6.3.4.2
   ATP + Ammonium + UTP -> ADP + CTP + 2 proton + hydrogenphosphate  (cytosol)
   Genes: U3I_RS05110

31. UTPcytidine 5-phosphotransferase, EC 2.7.1.48
   Cytidine + UTP -> CMP + proton + UDP  (cytosol)
   Genes: U3I_RS16490

32. ribonucleoside-triphosphate reductase (UTP), EC 1.17.4.2
   Reduced thioredoxin + UTP -> dUTP + Water + Oxidized thioredoxin  (cytosol)
   Genes: U3I_RS07495

33. adenylate kinase (dUTP)
   AMP + dUTP <-> ADP + dUDP  (cytosol)
   Genes: 1158698.3.294_17.peg

34. Nucleoside-Diphosphate Kinase (ATP:dUDP), EC 2.7.4.6
   ATP + dUDP <-> ADP + dUTP  (cytosol)
   Genes: U3I_RS15520

35. Uridine triphosphate:AMP phosphotransferase, EC 2.7.4.10
   AMP + UTP <-> ADP + UDP  (cytosol)
   Genes: 1158698.3.294_17.peg

36. 5-Nucleotidase (AMP), EC 3.1.3.5
   AMP + Water -> Adenosine + hydrogenphosphate  (cytosol)
   Genes: U3I_RS08095

37. Purine-Nucleoside Phosphorylase (Adenosine), EC 2.4.2.1
   Adenosine + hydrogenphosphate <-> Adenine + alpha-D-Ribose 1-phosphate  (cytosol)
   Genes: U3I_RS08575 or U3I_RS05165

38. Purine-Nucleoside Phosphorylase (Xanthosine), EC 2.4.2.-, 2.4.2.1
   hydrogenphosphate + xanthosine <-> alpha-D-Ribose 1-phosphate + Xanthine  (cytosol)
   Genes: U3I_RS08575 or U3I_RS05165

39. Ribonucleoside-Diphosphate Reductase (ADP), EC 1.17.4.1
   ADP + Reduced thioredoxin -> dADP + Water + Oxidized thioredoxin  (cytosol)
   Genes: U3I_RS11635 and U3I_RS11640 and U3I_RS11630

40. adenylate kinase (dATP)
   AMP + dATP <-> ADP + dADP  (cytosol)
   Genes: 1158698.3.294_17.peg

41. guanylate kinase (GMPdATP), EC 2.7.4.8
   dATP + GMP <-> dADP + GDP  (cytosol)
   Genes: U3I_RS13975

42. Nucleoside-Diphosphate Kinase (ATP:dADP), EC 2.7.4.6
   ATP + dADP <-> ADP + dATP  (cytosol)
   Genes: U3I_RS15520

43. ATP:AMP Phosphotransferase Ec:2.7.4.11
   ATP + dAMP(2-) <-> ADP + dADP  (cytosol)
   Genes: U3I_RS05600

44. Ribonucleoside-Diphosphate Reductase (GDP), EC 1.17.4.1
   GDP + Reduced thioredoxin -> dGDP + Water + Oxidized thioredoxin  (cytosol)
   Genes: U3I_RS11630 and U3I_RS11640 and U3I_RS11635

45. adenylate kinase (dGTP)
   AMP + dGTP <-> ADP + dGDP  (cytosol)
   Genes: 1158698.3.294_17.peg

46. Deoxyguanylate Kinase (dGMP:ATP), EC 2.7.4.12, 2.7.4.13, 2.7.4.8
   ATP + dGMP <-> ADP + dGDP  (cytosol)
   Genes: U3I_RS13975

47. Nucleoside-Diphosphate Kinase (ATP:dGDP), EC 2.7.4.6
   ATP + dGDP <-> ADP + dGTP  (cytosol)
   Genes: U3I_RS15520

48. Ribonucleoside-Diphosphate Reductase (UDP), EC 1.17.4.1
   Reduced thioredoxin + UDP -> dUDP + Water + Oxidized thioredoxin  (cytosol)
   Genes: U3I_RS11640 and U3I_RS11630 and U3I_RS11635

49. ribonucleoside-triphosphate reductase (ATP), EC 1.17.4.2
   ATP + Reduced thioredoxin -> dATP + Water + Oxidized thioredoxin  (cytosol)
   Genes: U3I_RS07495

50. ribonucleoside-triphosphate reductase (GTP), EC 1.17.4.2
   GTP + Reduced thioredoxin -> dGTP + Water + Oxidized thioredoxin  (cytosol)
   Genes: U3I_RS07495

51. Thymidine Kinase (ATP:Thymidine), EC 2.7.1.145, 2.7.1.21
   ATP + Thymidine -> ADP + dTMP + proton  (cytosol)
   Genes: U3I_RS05070

52. uridylate kinase (UMP), EC 2.7.4.22
   ATP + UMP -> ADP + UDP  (cytosol)

53. Adenylosuccinate Synthase, EC 6.3.4.4
   L-aspartate + GTP + IMP -> N6-(1,2-Dicarboxyethyl)-AMP + GDP + 2 proton + hydrogenphosphate  (cytosol)
   Genes: 1158698.3.789.peg

54. ITPcytidine 5-phosphotransferase, EC 2.7.4.14
   Cytidine + ITP(3-) -> CMP + proton + IDP(3-)  (cytosol)
   Genes: U3I_RS15560

55. Nucleoside-Diphosphate Kinase (ATP:IDP), EC 2.7.4.6
   ATP + IDP(3-) <-> ADP + ITP(3-)  (cytosol)
   Genes: U3I_RS15520

56. Deoxyadenosine Kinase, EC 2.7.1.145, 2.7.1.74, 2.7.1.76
   ATP + 2-deoxyadenosine -> ADP + dAMP(2-) + proton  (cytosol)
   Genes: (U3I_RS10780 or U3I_RS10775) and (U3I_RS10775 or U3I_RS10780)

57. 5-Nucleotidase (dAMP), EC 3.1.3.5, 3.1.3.89
   dAMP(2-) + Water -> 2-deoxyadenosine + hydrogenphosphate  (cytosol)
   Genes: U3I_RS08095

58. Guanylate Kinase (GMP:ATP), EC 2.7.4.8
   ATP + GMP <-> ADP + GDP  (cytosol)
   Genes: U3I_RS13975

59. GMP Reductase, EC 1.7.1.7
   GMP + 2 proton + Nicotinamide adenine dinucleotide phosphate - reduced -> IMP + Nicotinamide adenine dinucleotide phosphate + Ammonium  (cytosol)
   Genes: 1158698.3.2126.peg

60. IMP Dehydrogenase, EC 1.1.1.205
   Water + IMP + Nicotinamide adenine dinucleotide -> proton + Nicotinamide adenine dinucleotide - reduced + Xanthosine 5-phosphate  (cytosol)
   Genes: 1158698.3.1154_21.peg

61. GMP Synthase, EC 6.3.5.2
   ATP + L-glutamine + Water + Xanthosine 5-phosphate -> AMP + L-glutamate + GMP + 2 proton + Diphosphate  (cytosol)
   Genes: 1158698.3.1153_17.peg

62. 5-Nucleotidase (GMP), EC 3.1.3.5
   GMP + Water -> Guanosine + hydrogenphosphate  (cytosol)
   Genes: U3I_RS08095

63. Guanosine ribohydrolase, EC 3.2.2.1
   Guanosine + Water -> Guanine + D-ribose  (cytosol)
   Genes: U3I_RS09280 or U3I_RS09100

64. 5-Nucleotidase (XMP), EC 3.1.3.5
   Water + Xanthosine 5-phosphate -> hydrogenphosphate + xanthosine  (cytosol)
   Genes: U3I_RS08095

65. Xanthosine hydrolase, EC 3.2.2.8
   Water + xanthosine -> D-ribose + Xanthine  (cytosol)
   Genes: U3I_RS09100 or U3I_RS09280

66. 5-Nucleotidase (dGMP), EC 3.1.3.5, 3.1.3.89
   dGMP + Water -> Deoxyguanosine + hydrogenphosphate  (cytosol)
   Genes: U3I_RS08095

67. ATP:Deoxyguanosine 5-Phosphotransferase, EC 2.7.1.113
   ATP + Deoxyguanosine -> ADP + dGMP + proton  (cytosol)
   Genes: (U3I_RS10780 or U3I_RS10775) and (U3I_RS10780 or U3I_RS10775)

Genes: U3I_RS12975, U3I_RS08620, 1158698.3.294_17.peg, U3I_RS05600, U3I_RS12875, U3I_RS15940, 1158698.3.789.peg, U3I_RS05110, U3I_RS16490, U3I_RS15560, U3I_RS10780, U3I_RS10775, U3I_RS13975, U3I_RS10330, U3I_RS05070, U3I_RS05165, U3I_RS08575, U3I_RS05155, 1158698.3.2126.peg, 1158698.3.1153_17.peg, U3I_RS09280, U3I_RS09100, 1158698.3.1154_21.peg, U3I_RS15520, 1158698.3.2255_16.peg, U3I_RS08095, U3I_RS11635, U3I_RS11640, U3I_RS11630, U3I_RS07495, 1158698.3.2214_20.peg

Subsystem: Nucleotide interconversion